Nucleotide interconversion in Escherichia coli 042
Subsystem of Escherichia coli 042 (maitevs/proyecto_redes), a genome-scale metabolic model of Escherichia coli 042. It holds 18 reactions and 15 genes.
The model file names no subsystems; reactions are grouped by the subsystem or pathway that their identifiers have in BiGG, VMH, KEGG or MetaCyc, so a group may be only a fragment of its pathway.

1. Guanosine Aminohydrolase (r1384), EC 3.5.4.15
   Guanosine + Proton + Water <-> Ammonium + Xanthosine  (cytosol)
   Genes: EC042_RS12160

2. ITPcytidine 5-phosphotransferase (CYTDK3)
   Cytidine + ITP(3-) -> CMP + Proton + IDP(3-)  (cytosol)
   Genes: EC042_RS05250 or WP_000125016.1 or EC042_RS16035 or WP_001587372.1

3. 2,3-Cyclic UMP 3-nucleotidohydrolase (23PDE2)
   2,3-cyclic UMP(1-) + Water -> 3-UMP(2-) + Proton  (cytosol)
   Genes: EC042_RS25045

4. 2,3-Cyclic CMP 3-nucleotidohydrolase (23PDE4)
   2,3-Cyclic CMP + Water -> 3-cmp + Proton  (cytosol)
   Genes: EC042_RS25045

5. 2,3-Cyclic AMP 3-nucleotidohydrolase (23PDE7)
   2,3-Cyclic AMP + Water -> 3-AMP(2-) + Proton  (cytosol)
   Genes: EC042_RS25045

6. 2,3-Cyclic GMP 3-nucleotidohydrolase (23PDE9)
   2,3-Cyclic GMP + Water -> 3-GMP + Proton  (cytosol)
   Genes: EC042_RS25045

7. ATP:dUMP Phosphotransferase (URIDK3)
   ATP-energy + DUMP <-> ADP + DUDP  (cytosol)
   Genes: EC042_RS21150 or EC042_RS23825 or WP_001295237.1

8. Adenylate kinase (dUTP) (ADK11)
   AMP + DUTP <-> ADP + DUDP  (cytosol)
   Genes: 216592_3_537_17_peg

9. ATP:AMP Phosphotransferase Ec:2.7.4.11 (r0345)
   ATP-energy + DAMP(2-) <-> ADP + DADP  (cytosol)
   Genes: EC042_RS02670 or WP_001220233.1

10. Adenylate kinase (dATP) (ADK7)
   AMP + DATP <-> ADP + DADP  (cytosol)
   Genes: 216592_3_537_17_peg

11. UTPcytidine 5-phosphotransferase (CYTDK4)
   Cytidine + UTP -> CMP + Proton + UDP  (cytosol)
   Genes: EC042_RS12340 or WP_001295424.1 or EC042_RS16035 or WP_001587372.1

12. Uridine triphosphate:AMP phosphotransferase (UTPATPT)
   AMP + UTP <-> ADP + UDP  (cytosol)
   Genes: 216592_3_537_17_peg

13. Adenylate kinase (dTTP) (ADK10)
   AMP + DTTP <-> ADP + DTDP  (cytosol)
   Genes: 216592_3_537_17_peg

14. Adenylate kinase (CTP) (ADK5)
   AMP + CTP <-> ADP + CDP  (cytosol)
   Genes: 216592_3_537_17_peg

15. Adenylate kinase (dCTP) (ADK8)
   AMP + DCTP <-> ADP + DCDP  (cytosol)
   Genes: 216592_3_537_17_peg

16. Adenylate kinase (dGTP) (ADK9)
   AMP + DGTP <-> ADP + DGDP  (cytosol)
   Genes: 216592_3_537_17_peg

17. 3,5-Cyclic-nucleotide 5-nucleotidohydrolase (CNNH)
   3,5-Cyclic nucleotide + Water <-> Nucleoside 5-phosphate  (cytosol)
   Genes: EC042_RS17720

18. ATP:nucleoside-phosphate phosphotransferase (NPPH)
   ATP-energy + Nucleoside phosphate <-> ADP + Nucleoside diphosphate  (cytosol)
   Genes: EC042_RS23825 or WP_001295237.1 or EC042_RS21150